Nitrogen metabolism - Tardiphaga sp. vice278
KEGG pathway tarc00910
Organism: Tardiphaga sp. vice278 (Prokaryotes > Bacteria > Alphaproteobacteria > Tardiphaga)
Derived from the reference map by orthology, which does not show that the pathway is active here.
Only part of this genome's gene assignments is listed here.
Class: Metabolism > Energy metabolism

## Reactions
- Nitrate <=> Nitrite. Nitrite + Acceptor + H2O <=> Nitrate + Reduced acceptor (R00798, EC 1.7.99.-). Catalysed by nitrate reductase (cytochrome): napA (FNL53_22390).
- Nitrate => Nitrite. 2 Ferrocytochrome + Nitrate <=> 2 Ferricytochrome + Nitrite + H2O (R03071, EC 1.9.6.1). Catalysed by nitrate reductase (cytochrome): napA.
- L-Glutamate <=> Ammonia. L-Glutamate + NADP+ + H2O <=> 2-Oxoglutarate + Ammonia + NADPH + H+ (R00248, EC 1.4.1.13). Catalysed by glutamate synthase (NADPH) large chain: gltB (FNL53_05030).
- L-Glutamine => L-Glutamate. 2 L-Glutamate + NADP+ <=> L-Glutamine + 2-Oxoglutarate + NADPH + H+ (R00114, EC 1.4.1.13). Catalysed by glutamate synthase (NADPH) large chain: gltB.
- HCO3- + Cyanate => Carbamate. Cyanate + H+ + HCO3- <=> CO2 + Carbamate (R03546, EC 4.2.1.104). Catalysed by cyanate lyase: cynS (FNL53_11355).

## Other genes on the map
- ntrB (FNL53_11345): nitrate/nitrite transport system permease protein [K15577]
